One subsystem of Lactobacillus crispatus strain UMNLC1 (Tjmoutinho/Lactobacillus), a genome-scale metabolic model of Lactobacillus crispatus: 6 reactions and 9 genes.
The model file names no subsystems; reactions are grouped by the subsystem or pathway that their identifiers have in BiGG, VMH, KEGG or MetaCyc, so a group may be only a fragment of its pathway.

1. (S)-2-Methyl-3-oxopropanoyl-CoA:pyruvate carboxyltransferase, EC 2.1.3.1
   Pyruvate + D-methylmalonyl-CoA <-> Oxaloacetate + Propionyl-CoA  (cytosol)
   Genes: 47770__SBML_DOTCSBML_DOT__peg_._530

2. Malonyl-CoA:pyruvate carboxytransferase, EC 2.1.3.1
   Pyruvate + Malonyl-CoA <-> Acetyl-CoA + Oxaloacetate  (cytosol)
   Genes: 47770__SBML_DOTCSBML_DOT__peg_._530

3. propanoyl-CoA:phosphate propanoyltransferase, EC 2.3.1.-, 2.3.1.222, 2.3.1.8
   Phosphate + Propionyl-CoA <-> CoA + Propionyl phosphate  (cytosol)
   Genes: 47770__SBML_DOTCSBML_DOT__peg_._919

4. ATP:propanoate phosphotransferase, EC 2.7.2.1, 2.7.2.15
   ATP + Propionate <-> ADP + Propionyl phosphate  (cytosol)
   Genes: 47770__SBML_DOTCSBML_DOT__peg_._2023 or 47770__SBML_DOTCSBML_DOT__peg_._511 or 47770__SBML_DOTCSBML_DOT__peg_._952

5. 3-oxopropanoate:NADP+ oxidoreductase (CoA-malonylating), EC 1.2.1.-, 1.2.1.18, 1.2.1.75
   NADP + CoA + 3-Oxopropanoate <-> NADPH + H+ + Malonyl-CoA  (cytosol)
   Genes: 47770__SBML_DOTCSBML_DOT__peg_._2185

6. 2-Hydroxybutyrate:NAD+ oxidoreductase, EC 1.1.1.27
   NAD + 2-Hydroxybutyrate <-> NADH + H+ + 2-Oxobutyrate  (cytosol)
   Genes: 47770__SBML_DOTCSBML_DOT__peg_._1101 or 47770__SBML_DOTCSBML_DOT__peg_._1233 or 47770__SBML_DOTCSBML_DOT__peg_._1307

Subsystem: Propanoate metabolism